One subsystem of AGORA2 Acinetobacter haemolyticus TG19599, a genome-scale metabolic model of Acinetobacter haemolyticus TG19599, version 2.01: 53 reactions and 44 genes.

1. Atrazine: acetone transferase
   2 Atrazine + O2 <=> 2 Acetone + 2 Deisopropylatrazine  (cytosol)
   Genes: WP_005080869.1

2. Deethylatrazine monooxygenase
   2 Deethylatrazine + O2 <=> 2 Acetone + 2 Deisopropyldeethylatrazine  (cytosol)
   Genes: WP_005080869.1

3. Deisopropylatrazine monooxygenase
   2 Deisopropylatrazine + O2 <=> 2 Acetaldehyde + 2 Deisopropyldeethylatrazine  (cytosol)
   Genes: WP_005080869.1

4. Atrazine: Deethylatrazine methyltransferase
   2 Atrazine + O2 <=> 2 Acetaldehyde + 2 Deethylatrazine  (cytosol)
   Genes: WP_005080869.1

5. 5-Amino-4-imidazole carboxylate synthase
   5-Aminoimidazole + CO2 <=> 4-Amino-5-imidazolecarboxylic acid + H+  (cytosol)
   Genes: WP_005083182.1

6. alcophosphamide:NAD+ oxidoreductase
   Aldophosphamide + H+ + NADH <=> Alcophosphamide + NAD+  (cytosol)
   Genes: B793_RS0104655 or B793_RS0111015 or B793_RS0113010 or DS737_RS03760 or B793_RS0115600 or mdh

7. benzene-1,4-dicarboxylate, NADH:oxygen oxidoreductase
   1,4-Benzenedicarboxylic acid + H+ + NADH + O2 => (3S,4R)-3,4-Dihydroxycyclohexa-1,5-diene-1,4-dicarboxylate + NAD+  (cytosol)
   Genes: WP_005086846.1

8. 2-carboxybenzaldehyde dehydrogenase
   H2O + NAD+ + o-Formylbenzoic acid <=> 2 H+ + NADH + Phthalate  (cytosol)
   Genes: WP_005083664.1 or B793_RS0109505

9. Cyclohexylamine:oxygen oxidoreductase (deaminating)
   Cyclohexylamine + H2O + O2 => Cyclohexanone + Hydrogen peroxide + Ammonium  (cytosol)
   Genes: WP_005084572.1 or B793_RS0105820

10. cyclohexane-1,2-dione acylhydrolase (decyclizing)
   6-Oxohexanoate + H+ <=> Cyclohexan-1,2-dione + H2O  (cytosol)
   Genes: B793_RS0108075

11. Acetyl-CoA:chloramphenicol O3-acetyltransferase
   Acetyl-CoA + Chloramphenicol <=> Chloramphenicol 3-acetate + CoA  (cytosol)
   Genes: metX or B793_RS0100990

12. 3-Carboxy-2-hydroxymuconate semialdehyde decarboxylase
   2-Hydroxymuconate semialdehyde + CO2 <=> 3-Carboxy-2-hydroxymuconate semialdehyde + H+  (cytosol)
   Genes: WP_005083182.1

13. Cyclohexane Reductase (NADH)
   Cyclohexane + H+ + NADH + O2 => Cyclohexanol + H2O + NAD+  (cytosol)
   Genes: WP_005080869.1

14. cis-2-Chloro-4-carboxymethylenebut-2-en-1,4-olide cis-trans-isomerase
   cis-2-Chlorodienelactone <=> trans-2-Chlorodienelactone  (cytosol)
   Genes: WP_004639590.1 or B793_RS0108070

15. 4-chlorophenol,NADPH:oxygen oxidoreductase (6-hydroxylating)
   H+ + NADPH + O2 + Parachlorophenol => 4-Chlorocatechol + H2O + NADP+  (cytosol)
   Genes: B793_RS0108445 or B793_RS0110005 or B793_RS0103675

16. Bis(4-chlorophenyl)methane carboxylase
   Bis(4-chlorophenyl)methane + CO2 <=> Bis(4-chlorophenyl)acetate + H+  (cytosol)
   Genes: WP_005083182.1

17. cis-3-Chloro-2-propene-1-ol:NAD+ oxidoreductase
   cis-3-Chloro-2-propene-1-ol + NAD+ <=> cis-3-Chloroallyl aldehyde + H+ + NADH  (cytosol)
   Genes: B793_RS0111015 or B793_RS0104655 or B793_RS0113010 or DS737_RS03760 or B793_RS0115600 or mdh

18. Cyromazine hydrolase
   Cyclopropylmelamine + H2O + H+ <=> N-Cyclopropylammeline + Ammonium  (cytosol)
   Genes: B793_RS0113770

19. N-Cyclopropylammeline Hydrolase
   N-Cyclopropylammeline + H2O + H+ <=> N-Cyclopropylammelide + Ammonium  (cytosol)
   Genes: B793_RS0113770

20. N-Cyclopropylammelide Hydrolase
   N-Cyclopropylammelide + H2O + H+ <=> Cyanuric acid + Cyclopropylamine  (cytosol)
   Genes: B793_RS0113770

21. Dichloromethane chloride-lyase (chloride-hydrolysing)
   Dichloromethane + H2O <=> 2 Hydrochloric Acid + formaldehyde  (cytosol)
   Genes: B793_RS0102730 or B793_RS0108765 or B793_RS0108865

22. formaldehyde:NAD+ oxidoreductase (mycothiol-formylating)
   formaldehyde + Mycothiol + NAD+ <=> H+ + NADH + S-Formylmycothiol  (cytosol)
   Genes: WP_005083664.1 or B793_RS0109505

23. 2,4-dichlorophenol,NADPH:oxygen oxidoreductase(6-hydroxylating)
   2,4-Dichlorophenol + H+ + NADPH + O2 => 3,5-Dichlorocatechol + H2O + NADP+  (cytosol)
   Genes: B793_RS0103675 or B793_RS0110005 or B793_RS0108445

24. 5,6-dihydro-5-fluorouracil amidohydrolase
   5,6-Dihydro-5-fluorouracil + H2O <=> alpha-Fluoro-beta-ureidopropionic acid + H+  (cytosol)
   Genes: B793_RS0104010 or B793_RS0105350

25. 5-deoxy-5-fluorocytidine aminohydrolase
   5-Deoxy-5-fluorocytidine + H2O + H+ <=> 5-Deoxy-5-fluorouridine + Ammonium  (cytosol)
   Genes: B793_RS0106275

26. fluoroacetaldehyde:NAD+ oxidoreductase
   Fluoroacetaldehyde + H2O + NAD+ <=> Fluoroacetate + 2 H+ + NADH  (cytosol)
   Genes: WP_005081666.1

27. 5-fluorouridine monophosphate:diphosphate phospho-alpha-D-ribosyl-transferase
   5-Fluorouracil + H+ + 5-Phospho-alpha-D-ribose 1-diphosphate <=> 5-Fluorouridine monophosphate + Diphosphate  (cytosol)
   Genes: B793_RS0107040 or WP_005082766.1

28. ATP:guanidinoethyyl-methyl-phosphate phosphotransferase
   ATP + Guanidinoethyl methyl phosphate <=> ADP + H+ + N-Phosphoguanidinoethyl methyl phosphate  (cytosol)
   Genes: B793_RS0107450

29. 3-hydroxybenzaldehyde:NADP+ oxidoreductase
   3-Hydroxybenzaldehyde + H2O + NADP+ <=> 3-Hydroxybenzoate + 2 H+ + NADPH  (cytosol)
   Genes: DS737_RS10110

30. 2-Hydroxyisophthalate Decarboxylase
   H+ + 2-Hydroxy-1,3-benzenedicarboxylic acid <=> CO2 + Salicylic acid, o-Hydroxybenzoic acid  (cytosol)
   Genes: WP_005083182.1

31. Trichloroethanol:NAD+ Oxidoreductase, EC 1.1.1.1
   Chloral Hydrate + H+ + NADH => Trichloroethanol + H2O + NAD+  (cytosol)
   Genes: B793_RS0104655 or B793_RS0111015 or B793_RS0113010 or DS737_RS03760 or B793_RS0115600 or mdh

32. 4-Hydroxymethylsalicylaldehyde: NAD+ Oxidoreductase
   2-Hydroxy-4-hydroxymethyl-benzaldehyde + H2O + NAD+ <=> 4-Hydroxymethylsalicylate + 2 H+ + NADH  (cytosol)
   Genes: WP_005083664.1 or B793_RS0109505

33. 1-Hydroxy-2-naphthaldehyde: NAD+ Oxidoreductase
   1-Hydroxy-2-naphthaldehyde + H2O + NAD+ <=> 1-Hydroxy-2-naphthoate + 2 H+ + NADH  (cytosol)
   Genes: B793_RS0109505 or WP_005083664.1

34. 2-hydroxy-6-oxocyclohexane-1-carbonyl-CoA hydrolase (decyclizing)
   6-Oxo-2-hydroxycyclohexane-1-carboxyl-CoA + H2O <=> 3-Hydroxypimelyl-CoA + H+  (cytosol)
   Genes: B793_RS0107270 or WP_005081296.1

35. 4-hydroxy-5-phenyltetrahydro-1,3-oxazin-2-one:NAD+ oxidoreductase
   4-Hydroxy-5-phenyltetrahydro-1,3-oxazin-2-one + NAD+ <=> 5-Phenyl-1,3-oxazinane-2,4-dione + H+ + NADH  (cytosol)
   Genes: B793_RS0115600 or mdh or DS737_RS03760 or B793_RS0113010 or B793_RS0111015 or B793_RS0104655

36. 3-Isopropylbut-3-enoyl-CoA thioesterase
   3-Isopropylbut-3-enoyl-CoA + H2O <=> 3-Isopropylbut-3-enoic acid + CoA + 2 H+  (cytosol)
   Genes: B793_RS0107270 or WP_005081296.1

37. 2-Ketocyclohexane-1-carboxyl-CoA Hydrolase
   2-Oxocyclohexane-1-carbonyl-CoA + H2O <=> 2 H+ + Pimeloyl-CoA  (cytosol)
   Genes: WP_005081296.1 or B793_RS0107270

38. p-Methylbenzaldehyde:NADP+ oxidoreductase
   H2O + NADP+ + p-Formyltoluene <=> 2 H+ + NADPH + Toluate  (cytosol)
   Genes: DS737_RS10110

39. ATP:5-methyldeoxycytidine-5-phosphate phosphotransferase
   ATP + Deoxy-5-methylcytidylate <=> 5-Methyldeoxycytidine diphosphate + ADP  (cytosol)
   Genes: pyrH

40. Methylenediurea aminohydrolase
   2 H2O + 2 H+ + Methylenediurea <=> CO2 + N-(Hydroxymethyl)urea + 2 Ammonium  (cytosol)
   Genes: WP_005082544.1 or B793_RS0112160

41. Methylenediurea aminohydrolase
   H2O + Methylenediurea <=> N-(Carboxyaminomethyl)urea + Ammonium  (cytosol)
   Genes: B793_RS0112160 or WP_005082544.1

42. 3-Methylsalicylaldehyde: NAD+ Oxidoreductase
   H2O + 2-Hydroxy-3-methylbenzaldehyde + NAD+ <=> 3-Methylsalicylate + 2 H+ + NADH  (cytosol)
   Genes: WP_005083664.1 or B793_RS0109505

43. narbomycin,reduced ferredoxin:oxygen oxidoreductase (pikromycin-forming)
   H+ + NADPH + Narbomycin + O2 => H2O + NADP+ + Pikromycin  (cytosol)
   Genes: WP_005081677.1

44. 1-Naphthaldehyde: NAD+ Oxidoreductase
   1-Naphthaldehyde + H2O + NAD+ <=> alpha-Naphthoic acid + 2 H+ + NADH  (cytosol)
   Genes: B793_RS0109505 or WP_005083664.1

45. 2-Naphthaldehyde: NAD+ Oxidoreductase
   2-Naphthaldehyde + H2O + NAD+ <=> beta-Naphthoic acid + 2 H+ + NADH  (cytosol)
   Genes: B793_RS0109505 or WP_005083664.1

46. Penicillin hydrolase
   H2O + Penicillin <=> H+ + Penicilloic acid  (cytosol)
   Genes: B793_RS0105350 or B793_RS0104010

47. Pentanamide amidohydrolase
   H2O + Pentanamide <=> Valeric Acid + Ammonium  (cytosol)
   Genes: WP_005080602.1 or B793_RS0107925

48. Penicillin G Hydrolase
   H2O + Penicillin G => Benzylpenicilloic acid + H+  (cytosol)
   Genes: B793_RS0104010 or B793_RS0105350

49. 2-phenyl-1,3-propanediol monocarbamate:NAD+ oxidoreductase
   2-Phenyl-1,3-propanediol monocarbamate + NAD+ <=> 3-Carbamoyl-2-phenylpropionaldehyde + H+ + NADH  (cytosol)
   Genes: B793_RS0111015 or B793_RS0104655 or B793_RS0113010 or DS737_RS03760 or mdh or B793_RS0115600

50. trans-3-Chloro-2-propene-1-ol:NAD+ oxidoreductase
   NAD+ + trans-3-Chloro-2-propene-1-ol <=> H+ + NADH + trans-3-Chloroallyl aldehyde  (cytosol)
   Genes: mdh or B793_RS0115600 or DS737_RS03760 or B793_RS0113010 or B793_RS0104655 or B793_RS0111015

51. toluene, ferredoxin:oxygen oxidoreductase
   Hydroxymethylbenzene|Phenylcarbinol|Phenylmethanol|Benzenemethanol|alpha-Hydroxytoluene|Benzyl alcohol + Oxidized ferredoxin + H2O <=> Reduced ferredoxin + O2 + Toluene  (cytosol)
   Genes: WP_005080869.1

52. 6-thioinosine 5-monophosphate:NAD+ oxidoreductase
   6-Thioinosine 5-monophosphate + H2O + NAD+ <=> 6-Thioxanthine 5-monophosphate + H+ + NADH  (cytosol)
   Genes: guaB

53. ATP:viomycin O-phosphotransferase
   ATP + Viomycin <=> ADP + H+ + O-Phosphoviomycin  (cytosol)
   Genes: B793_RS0107365 or WP_005081744.1

Subsystem: Xenobiotics metabolism